Cardiolipin Biosynthesis CL(16:0/16:0/18:0/18:0) (SMP0068426, PW069439)

Organism: Mus musculus
Category: Metabolic

Summary
Cardiolipin (CL) is an important component of the inner mitochondrial membrane where it constitutes about 20% of the total lipid composition. It is essential for the optimal function of numerous enzymes that are involved in mitochondrial energy metabolism (Wikipedia). Cardiolipin biosynthesis occurs mainly in the mitochondria, but there also exists an alternative synthesis route for CDP-diacylglycerol that takes place in the endoplasmic reticulum. This second route may supplement this pathway. All membrane-localized enzymes are coloured dark green in the image. First, dihydroxyacetone phosphate (or glycerone phosphate) from glycolysis is used by the cytosolic enzyme glycerol-3-phosphate dehydrogenase [NAD(+)] to synthesize sn-glycerol 3-phosphate. Second, the mitochondrial outer membrane enzyme glycerol-3-phosphate acyltransferase esterifies an acyl-group to the sn-1 position of sn-glycerol 3-phosphate to form 1-acyl-sn-glycerol 3-phosphate (lysophosphatidic acid or LPA). Third, the enzyme 1-acyl-sn-glycerol-3-phosphate acyltransferase converts LPA into phosphatidic acid (PA or 1,2-diacyl-sn-glycerol 3-phosphate) by esterifying an acyl-group to the sn-2 position of the glycerol backbone. PA is then transferred to the inner mitochondrial membrane to continue cardiolipin synthesis. Fourth, magnesium-dependent phosphatidate cytidylyltransferase catalyzes the conversion of PA into CDP-diacylglycerol. Fifth, CDP-diacylglycerol--glycerol-3-phosphate 3-phosphatidyltransferase synthesizes phosphatidylglycerophosphate (PGP). Sixth, phosphatidylglycerophosphatase and protein-tyrosine phosphatase dephosphorylates PGP to form phosphatidylglycerol (PG). Last, cardiolipin synthase catalyzes the synthesis of cardiolipin by transferring a phosphatidyl group from a second CDP-diacylglycerol to PG. It requires a divalent metal cation cofactor.

Reactions
1. NADH + Dihydroxyacetone phosphate + Hydrogen Ion => NAD + Glycerol 3-phosphate; catalyst: Glycerol-3-phosphate dehydrogenase [NAD(+)], cytoplasmic (Gpd1)
2. Palmityl-CoA + Glycerol 3-phosphate => Coenzyme A + LPA(16:0/0:0); catalyst: Glycerol-3-phosphate acyltransferase 1, mitochondrial (Gpam)
3. Palmityl-CoA + LPA(16:0/0:0) => Coenzyme A + PA(16:0/16:0); catalyst: 1-acyl-sn-glycerol-3-phosphate acyltransferase epsilon (Agpat5)
4. Transport: PA(16:0/16:0) [Mitochondrial Outer Membrane] => PA(16:0/16:0) [Mitochondrial Inner Membrane]
5. Cytidine triphosphate + PA(16:0/16:0) => Pyrophosphate + CDP-DG(16:0/16:0); catalyst: Phosphatidate cytidylyltransferase 2 (Cds2); EC 2.7.7.41
6. Glycerol 3-phosphate + CDP-DG(16:0/16:0) => Cytidine monophosphate + PGP(16:0/16:0); catalyst: CDP-diacylglycerol--glycerol-3-phosphate 3-phosphatidyltransferase, mitochondrial (Pgs1); EC 2.7.8.5
7. Water + PGP(16:0/16:0) => PG(16:0/16:0) + Phosphate; catalyst: Phosphatidylglycerophosphatase and protein-tyrosine phosphatase 1 (Ptpmt1)
8. PG(16:0/16:0) + CDP-DG(18:0/18:0) => Cytidine monophosphate + CL(16:0/16:0/18:0/18:0); catalyst: Cardiolipin synthase (CMP-forming) (Crls1)

Linked pathways
Glycolysis via Dihydroxyacetone phosphate

Proteins
Glycerol-3-phosphate acyltransferase 1, mitochondrial (Gpam, Q61586); Phosphatidylglycerophosphatase and protein-tyrosine phosphatase 1 (Ptpmt1, Q66GT5); CDP-diacylglycerol--glycerol-3-phosphate 3-phosphatidyltransferase, mitochondrial (Pgs1, Q8BHF7); Phosphatidate cytidylyltransferase 2 (Cds2, Q99L43); 1-acyl-sn-glycerol-3-phosphate acyltransferase epsilon (Agpat5, Q9D1E8); Cardiolipin synthase (CMP-forming) (Crls1, Q80ZM8); Glycerol-3-phosphate dehydrogenase [NAD(+)], cytoplasmic (Gpd1, P13707)

Metabolites
CDP-DG(16:0/16:0); CDP-DG(18:0/18:0); CL(16:0/16:0/18:0/18:0); Coenzyme A; Cytidine monophosphate; Cytidine triphosphate; Dihydroxyacetone phosphate; Glycerol 3-phosphate; Hydrogen Ion; LPA(16:0/0:0); NAD; NADH; PA(16:0/16:0); PG(16:0/16:0); PGP(16:0/16:0); Palmityl-CoA; Phosphate; Pyrophosphate; Water